Cardiolipin Biosynthesis CL(a-13:0/i-15:0/a-15:0/i-13:0) (SMP0046265, PW047171)

Organism: Homo sapiens
Category: Disease

Description
Cardiolipin (CL) is an important component of the inner mitochondrial membrane where it constitutes about 20% of the total lipid composition. It is essential for the optimal function of numerous enzymes that are involved in mitochondrial energy metabolism. (Wikipedia) Cardiolipin biosynthesis occurs mainly in the mitochondria, but there also exists an alternative synthesis route for CDP-diacylglycerol that takes place in the endoplasmic reticulum. This second route may supplement this pathway. All membrane-localized enzymes are coloured dark green in the image. First, dihydroxyacetone phosphate (or glycerone phosphate) from glycolysis is used by the cytosolic enzyme glycerol-3-phosphate dehydrogenase [NAD(+)] to synthesize sn-glycerol 3-phosphate. Second, the mitochondrial outer membrane enzyme glycerol-3-phosphate acyltransferase esterifies an acyl-group to the sn-1 position of sn-glycerol 3-phosphate to form 1-acyl-sn-glycerol 3-phosphate (lysophosphatidic acid or LPA). Third, the enzyme 1-acyl-sn-glycerol-3-phosphate acyltransferase converts LPA into phosphatidic acid (PA or 1,2-diacyl-sn-glycerol 3-phosphate) by esterifying an acyl-group to the sn-2 position of the glycerol backbone. PA is then transferred to the inner mitochondrial membrane to continue cardiolipin synthesis. Fourth, magnesium-dependent phosphatidate cytidylyltransferase catalyzes the conversion of PA into CDP-diacylglycerol. Fifth, CDP-diacylglycerol--glycerol-3-phosphate 3-phosphatidyltransferase synthesizes phosphatidylglycerophosphate (PGP). Sixth, phosphatidylglycerophosphatase and protein-tyrosine phosphatase dephosphorylates PGP to form phosphatidylglycerol (PG). Last, cardiolipin synthase catalyzes the synthesis of cardiolipin by transferring a phosphatidyl group from a second CDP-diacylglycerol to PG. It requires a divalent metal cation cofactor. Newly synthesized cardiolipins undergo remodeling, a process carried out by the enzyme tafazzin. A mutated tafazzin gene disrupts this post-synthetic remodeling and causes Barth syndrome (BTHS), an X-linked human disease (PMID: 16973164). BTHS patients seem to lack acyl specificity and consequently, many potential cardiolipin species can exist (PMID: 16226238).

Reactions and transport
1. NADH + Dihydroxyacetone phosphate + Hydrogen Ion => NAD + Glycerol 3-phosphate; catalyst: Glycerol-3-phosphate dehydrogenase [NAD(+)], cytoplasmic (GPD1)
2. Anteisotridecanoyl-CoA + Glycerol 3-phosphate => Coenzyme A + LPA(a-13:0/0:0); catalyst: Glycerol-3-phosphate acyltransferase 1, mitochondrial (GPAM)
3. Isopentadecanoyl-CoA + LPA(a-13:0/0:0) => Coenzyme A + PA(a-13:0/i-15:0); catalyst: 1-acyl-sn-glycerol-3-phosphate acyltransferase epsilon (AGPAT5)
4. Cytidine triphosphate + PA(a-13:0/i-15:0) => CDP-DG(a-13:0/i-15:0) + Pyrophosphate; catalyst: Phosphatidate cytidylyltransferase 2 (CDS2); EC 2.7.7.41
5. CDP-DG(a-13:0/i-15:0) + Glycerol 3-phosphate => Cytidine monophosphate + PGP(a-13:0/i-15:0); catalyst: CDP-diacylglycerol--glycerol-3-phosphate 3-phosphatidyltransferase, mitochondrial (PGS1); EC 2.7.8.5
6. Water + PGP(a-13:0/i-15:0) => PG(a-13:0/i-15:0) + Phosphate; catalyst: Phosphatidylglycerophosphatase and protein-tyrosine phosphatase 1 (PTPMT1)
7. CDP-DG(a-15:0/i-13:0) + PG(a-13:0/i-15:0) => Cytidine monophosphate + CL(a-13:0/i-15:0/a-15:0/i-13:0); catalyst: Cardiolipin synthase (CRLS1)

Linked pathways
Glycolysis via Dihydroxyacetone phosphate

Proteins
Phosphatidate cytidylyltransferase 2 (CDS2, O95674); Cardiolipin synthase (CRLS1, Q9UJA2); CDP-diacylglycerol--glycerol-3-phosphate 3-phosphatidyltransferase, mitochondrial (PGS1, Q32NB8); Glycerol-3-phosphate acyltransferase 1, mitochondrial (GPAM, Q9HCL2); Glycerol-3-phosphate dehydrogenase [NAD(+)], cytoplasmic (GPD1, P21695); Phosphatidylglycerophosphatase and protein-tyrosine phosphatase 1 (PTPMT1, Q8WUK0); 1-acyl-sn-glycerol-3-phosphate acyltransferase epsilon (AGPAT5, Q9NUQ2)

Metabolites
Anteisotridecanoyl-CoA; CDP-DG(a-13:0/i-15:0); CDP-DG(a-15:0/i-13:0); CL(a-13:0/i-15:0/a-15:0/i-13:0); Coenzyme A; Cytidine monophosphate; Cytidine triphosphate; Dihydroxyacetone phosphate; Glycerol 3-phosphate; Hydrogen Ion; Isopentadecanoyl-CoA; LPA(a-13:0/0:0); NAD; NADH; PA(a-13:0/i-15:0); PG(a-13:0/i-15:0); PGP(a-13:0/i-15:0); Phosphate; Pyrophosphate; Water

References
PMID 16678169, PMID 21173190, PMID 22409430, PMID 18238778, PMID 16460752, PMID 24549054, PMID 7772607, PMID 14702039, PMID 17974005